Path2Models BMID000000141139: Retinol metabolism
Organism: Stenotrophomonas maltophilia (strain R551-3)
3 reactions and 3 genes.
The model assigns no subsystems; reactions are grouped by the KEGG pathway of their KEGG reaction, so a group may be only a fragment of its pathway. Arrows are two-way because the pipeline did not curate directions.

reaction | equation | compartment | EC | gene rule | PMID
retinol:NAD+ oxidoreductase | H(+) + NADH(2-) + retinal <=> all-trans-retinol + NAD(+) | intracellular | 1.1.1.1, 1.1.1.105 | Smal_0028 or Smal_3387 | -
retinol: NADP+ oxidoreductase | H(+) + retinal + NADPH <=> all-trans-retinol + NADP(+) | intracellular | 1.1.1.-, 1.1.1.105, 1.1.1.300 | Smal_0028 or Smal_3387 | -
retinyl-palmitate palmitohydrolase | H2O + all-trans-retinyl palmitate <=> H(+) + palmitate + all-trans-retinol | intracellular | 3.1.1.-, 3.1.1.1, 3.1.1.13, 3.1.1.21, 3.1.1.3, 3.1.1.64 | MetaCyc_GH1H_3608_MONOMER | -

Genes: Smal_0028, Smal_3387, MetaCyc_GH1H_3608_MONOMER